# One carbon pool by folate - Salmonella enterica subsp. enterica serovar Schwarzengrund
KEGG pathway sew00670
Organism: Salmonella enterica subsp. enterica serovar Schwarzengrund (Prokaryotes > Bacteria > Enterobacteria > Salmonella)
The steps and any description are KEGG's general ones. This genome's genes are matched to them by orthology.
Class: Metabolism > Metabolism of cofactors and vitamins

C1-unit interconversion, prokaryotes (module M00140, partly present):
Step 1: Tetrahydrofolate <=> 5,10-Methylenetetrahydrofolate. 5,10-Methylenetetrahydrofolate + Glycine + H2O <=> Tetrahydrofolate + L-Serine (R00945, EC 2.1.2.1). Catalysed by glycine hydroxymethyltransferase: glyA (SeSA_A2796).
Step 2: 5,10-Methylenetetrahydrofolate <=> 5,10-Methenyltetrahydrofolate. 5,10-Methylenetetrahydrofolate + NADP+ <=> 5,10-Methenyltetrahydrofolate + NADPH (R01220, EC 1.5.1.5). Catalysed by methylenetetrahydrofolate dehydrogenase (NADP+) / methenyltetrahydrofolate cyclohydrolase: folD (SeSA_A0587).
Step 3: 5,10-Methenyltetrahydrofolate <=> 10-Formyltetrahydrofolate. 5,10-Methenyltetrahydrofolate + H2O <=> 10-Formyltetrahydrofolate + H+ (R01655, EC 3.5.4.9). Catalysed by methylenetetrahydrofolate dehydrogenase (NADP+) / methenyltetrahydrofolate cyclohydrolase: folD.
Step 4: 10-Formyltetrahydrofolate <=> Tetrahydrofolate. Reaction R00943. No gene is listed for this step.

Further reactions:
  5-Methyltetrahydrofolate <=> Tetrahydrofolate. 5-Methyltetrahydrofolate + L-Homocysteine <=> Tetrahydrofolate + L-Methionine (R00946, EC 2.1.1.13). Catalysed by 5-methyltetrahydrofolate--homocysteine methyltransferase: metH (SeSA_A4401).
  Tetrahydrofolate <=> 5,10-Methylenetetrahydrofolate. [Protein]-S8-aminomethyldihydrolipoyllysine + Tetrahydrofolate <=> Dihydrolipoylprotein + 5,10-Methylenetetrahydrofolate + Ammonia (R04125, EC 2.1.2.10). Catalysed by glycine cleavage system T protein (aminomethyltransferase): gcvT (SeSA_A3225).
  5,10-Methylenetetrahydrofolate <=> Dihydrofolate. dUMP + 5,10-Methylenetetrahydrofolate <=> Dihydrofolate + dTMP (R02101, EC 2.1.1.45). Catalysed by thymidylate synthase: thyA (SeSA_A3165).
  Dihydrofolate <=> Tetrahydrofolate. Tetrahydrofolate + NAD+ <=> Dihydrofolate + NADH + H+ (R00936, EC 1.5.1.3). Catalysed by dihydrofolate reductase: folA (SeSA_A0098).
  Dihydrofolate <=> Tetrahydrofolate. Tetrahydrofolate + NADP+ <=> Dihydrofolate + NADPH + H+ (R00939, EC 1.5.1.3). Catalysed by dihydrofolate reductase: folA.
  5,10-Methylenetetrahydrofolate => 5-Methyltetrahydrofolate. 5-Methyltetrahydrofolate + NAD+ <=> 5,10-Methylenetetrahydrofolate + NADH + H+ (R07168, EC 1.5.1.54). Catalysed by methylenetetrahydrofolate reductase (NADH): metF (SeSA_A4323).
  5,10-Methenyltetrahydrofolate => Folinic acid. Folinic acid <=> 5,10-Methenyltetrahydrofolate + H2O (R02300, EC 2.1.2.10). Catalysed by glycine cleavage system T protein (aminomethyltransferase): gcvT.
  Folinic acid => 5,10-Methenyltetrahydrofolate. ATP + Folinic acid + H+ <=> ADP + Orthophosphate + 5,10-Methenyltetrahydrofolate (R02301, EC 6.3.3.2). Catalysed by 5-formyltetrahydrofolate cyclo-ligase: SeSA_A3233.
  5,10-Methenyltetrahydrofolate => Tetrahydrofolate. 5'-Phosphoribosylglycinamide + 5,10-Methenyltetrahydrofolate + H2O <=> 5'-Phosphoribosyl-N-formylglycinamide + Tetrahydrofolate (R04326, EC 2.1.2.2). Catalysed by phosphoribosylglycinamide formyltransferase 1: purN (SeSA_A2738).
  10-Formyltetrahydrofolate => Tetrahydrofolate. 10-Formyltetrahydrofolate + H2O <=> Formate + Tetrahydrofolate (R00944, EC 3.5.1.10). Catalysed by formyltetrahydrofolate deformylase: purU (SeSA_A1889).
  10-Formyltetrahydrofolate => Tetrahydrofolate. L-Methionyl-tRNA + 10-Formyltetrahydrofolate <=> Tetrahydrofolate + N-Formylmethionyl-tRNA (R03940, EC 2.1.2.9). Catalysed by methionyl-tRNA formyltransferase: fmt (SeSA_A3604).
  10-Formyltetrahydrofolate <=> Tetrahydrofolate. 10-Formyltetrahydrofolate + 5'-Phosphoribosylglycinamide <=> Tetrahydrofolate + 5'-Phosphoribosyl-N-formylglycinamide (R04325, EC 2.1.2.2). Catalysed by phosphoribosylglycinamide formyltransferase 1: purN.
  10-Formyltetrahydrofolate <=> Tetrahydrofolate. 10-Formyltetrahydrofolate + 1-(5'-Phosphoribosyl)-5-amino-4-imidazolecarboxamide <=> Tetrahydrofolate + 1-(5'-Phosphoribosyl)-5-formamido-4-imidazolecarboxamide (R04560, EC 2.1.2.3). Catalysed by phosphoribosylaminoimidazolecarboxamide formyltransferase / IMP cyclohydrolase: purH (SeSA_A4387).
  Folate => Tetrahydrofolate. Tetrahydrofolate + 2 NAD+ <=> Folate + 2 NADH + 2 H+ (R00937, EC 1.5.1.3). Catalysed by dihydrofolate reductase: folA.
  Folate => Tetrahydrofolate. Tetrahydrofolate + 2 NADP+ <=> Folate + 2 NADPH + 2 H+ (R00940, EC 1.5.1.3). Catalysed by dihydrofolate reductase: folA.
  Folate <=> Dihydrofolate. Dihydrofolate + NAD+ <=> Folate + NADH + H+ (R02235, EC 1.5.1.3). Catalysed by dihydrofolate reductase: folA.
  Folate <=> Dihydrofolate. Dihydrofolate + NADP+ <=> Folate + NADPH + H+ (R02236, EC 1.5.1.3). Catalysed by dihydrofolate reductase: folA.

Modules complete in this genome:
  Tetrahydrofolate biosynthesis, GTP => THF (M00126)
